# Glutathione metabolism - Glaesserella parasuis KL0318
KEGG pathway hpak00480
Organism: Glaesserella parasuis KL0318 (Prokaryotes > Bacteria > other Gammaproteobacteria > Glaesserella)
Derived from the reference map by orthology, which does not show that the pathway is active here.
Class: Metabolism > Metabolism of other amino acids

## Reactions
- NADPH + Glutathione disulfide => NADP+ + Glutathione. 2 Glutathione + NADP+ <=> Glutathione disulfide + NADPH + H+ (R00115, EC 1.8.1.7). Catalysed by glutathione reductase (NADPH): JT17_05140.
- Glutathione => Cys-Gly + L-Glutamate. Glutathione + H2O <=> Cys-Gly + L-Glutamate (R00494, EC 3.4.19.13). Catalysed by gamma-glutamyltranspeptidase / glutathione hydrolase: ggt (JT17_07640).
- Cys-Gly => Glycine + L-Cysteine. Cys-Gly + H2O <=> L-Cysteine + Glycine (R00899, EC 3.4.11.1, 3.4.11.2, 3.4.11.23, 3.4.13.-). Catalysed by leucyl aminopeptidase: JT17_08405; aminopeptidase N: pepN (JT17_04165); dipeptidase D: JT17_06150; PepB aminopeptidase: JT17_05105.
- Glutathione + L-Amino acid => (5-L-Glutamyl)-L-amino acid + Cys-Gly. Glutathione + L-Amino acid <=> Cys-Gly + (5-L-Glutamyl)-L-amino acid (R01262, EC 2.3.2.2). Catalysed by gamma-glutamyltranspeptidase / glutathione hydrolase: ggt.
- RX + Glutathione => R-S-Glutathione. RX + Glutathione <=> Halide + R-S-Glutathione (R03522, EC 2.5.1.18). Catalysed by glutathione S-transferase: JT17_07635.
- R-S-Glutathione => R-S-Cysteinylglycine + L-Glutamate. R-S-Glutathione + H2O <=> R-S-Cysteinylglycine + L-Glutamate (R03916, EC 2.3.2.2). Catalysed by gamma-glutamyltranspeptidase / glutathione hydrolase: ggt.
- R-S-Cysteinylglycine => S-Substituted L-cysteine + Glycine. R-S-Cysteinylglycine + H2O <=> S-Substituted L-cysteine + Glycine (R04951, EC 3.4.11.1, 3.4.11.2, 3.4.11.23, 3.4.13.-). Catalysed by leucyl aminopeptidase: JT17_08405; aminopeptidase N: pepN; dipeptidase D: JT17_06150; PepB aminopeptidase: JT17_05105.
- NADP+ => NADPH. Isocitrate + NADP+ <=> 2-Oxoglutarate + CO2 + NADPH + H+ (R00267, EC 1.1.1.42). Catalysed by isocitrate dehydrogenase: JT17_03755.
- NADP+ => NADPH. 6-Phospho-D-gluconate + NADP+ <=> D-Ribulose 5-phosphate + CO2 + NADPH + H+ (R01528, EC 1.1.1.44). Catalysed by 6-phosphogluconate dehydrogenase: JT17_10900.
- NADP+ => NADPH. beta-D-Glucose 6-phosphate + NADP+ <=> D-Glucono-1,5-lactone 6-phosphate + NADPH + H+ (R02736, EC 1.1.1.363, 1.1.1.49). Catalysed by glucose-6-phosphate 1-dehydrogenase: JT17_10875.
